Fatty acid degradation in Staphylococcus aureus (strain N315)
Subsystem of Path2Models BMID000000140807, a genome-scale metabolic model of Staphylococcus aureus (strain N315). It holds 18 reactions and 11 genes.
The model assigns no subsystems; reactions are grouped by the KEGG pathway of their KEGG reaction, so a group may be only a fragment of its pathway. Arrows are two-way because the pipeline did not curate directions.

reaction | equation | compartment | EC | gene rule | PMID
butanoyl-CoA:acetyl-CoA C-butanoyltransferase | CoA + 3-oxohexanoyl-CoA <=> acetyl-CoA(4-) + butanoyl-CoA | intracellular | 2.3.1.155, 2.3.1.16, 2.3.1.9 | SA0342 or SA0534 or SA0223 | -
Hexanoyl-CoA:acetyl-CoA C-acyltransferase | CoA + 3-oxooctanoyl-CoA <=> acetyl-CoA(4-) + hexanoyl-CoA | intracellular | 2.3.1.155, 2.3.1.16, 2.3.1.9 | SA0223 | -
Octanoyl-CoA:acetyl-CoA C-acyltransferase | CoA + 3-oxodecanoyl-CoA <=> acetyl-CoA(4-) + octanoyl-CoA(4-) | intracellular | 2.3.1.155, 2.3.1.16, 2.3.1.9 | SA0223 | -
Decanoyl-CoA:acetyl-CoA C-acyltransferase | CoA + 3-oxolauroyl-CoA <=> acetyl-CoA(4-) + decanoyl-CoA | intracellular | 2.3.1.155, 2.3.1.16, 2.3.1.9 | SA0223 | -
Lauroyl-CoA:acetyl-CoA C-acyltransferase | CoA + 3-oxotetradecanoyl-CoA <=> acetyl-CoA(4-) + lauroyl-CoA(4-) | intracellular | 2.3.1.155, 2.3.1.16, 2.3.1.9 | SA0223 | -
myristoyl-CoA:acetylCoA C-myristoyltransferase | CoA + 3-oxopalmitoyl-CoA(4-) <=> acetyl-CoA(4-) + myristoyl-CoA(4-) | intracellular | 2.3.1.155, 2.3.1.16, 2.3.1.9 | SA0223 | -
Acetyl-CoA:acetyl-CoA C-acetyltransferase | CoA + acetoacetyl-CoA(4-) <=> 2 acetyl-CoA(4-) | intracellular | 2.3.1.16, 2.3.1.9 | SA0342 or SA0534 | -
Glutaryl-CoA:(acceptor) 2,3-oxidoreductase (decarboxylating) | H(+) + CO(2) + crotonoyl-CoA(4-) + FADH2 <=> 2 H(+) + glutaryl-CoA(5-) + FAD | intracellular | 1.3.8.6, 1.3.99.7 | SA0225 | -
Palmitate:CoA ligase (AMP-forming) | diphosphate(3-) + AMP + palmitoyl-CoA <=> palmitate + CoA + ATP | intracellular | 6.2.1.12, 6.2.1.3 | SA0226 | -
(S)-3-Hydroxybutanoyl-CoA:NAD+ oxidoreductase | H(+) + NADH(2-) + acetoacetyl-CoA(4-) <=> (S)-3-hydroxybutanoyl-CoA(4-) + NAD(+) | intracellular | 1.1.1.157, 1.1.1.211, 1.1.1.35 | SA0224 | -
(S)-hydroxyhexanoyl-CoA:NAD+ oxidoreductase | H(+) + NADH(2-) + 3-oxohexanoyl-CoA <=> (S)-3-hydroxyhexanoyl-CoA + NAD(+) | intracellular | 1.1.1.211, 1.1.1.35 | SA0224 | -
(S)-hydroxyoctanoyl-CoA:NAD+ oxidoreductase | H(+) + NADH(2-) + 3-oxooctanoyl-CoA <=> (S)-3-hydroxyoctanoyl-CoA + NAD(+) | intracellular | 1.1.1.211, 1.1.1.35 | SA0224 | -
(S)-hydroxydecanoyl-CoA:NAD+ oxidoreductase | H(+) + NADH(2-) + 3-oxodecanoyl-CoA <=> (S)-3-hydroxydecanoyl-CoA + NAD(+) | intracellular | 1.1.1.211, 1.1.1.35 | SA0224 | -
(S)-3-hydroxydodecanoyl-CoA:NAD+ oxidoreductase | H(+) + NADH(2-) + 3-oxolauroyl-CoA <=> (S)-3-hydroxylauroyl-CoA + NAD(+) | intracellular | 1.1.1.211, 1.1.1.35 | SA0224 | -
primary_alcohol:NAD+ oxidoreductase | H(+) + NADH(2-) + aldehyde <=> NAD(+) + a primary alcohol | intracellular | 1.1.1.1, 1.1.1.71 | SA0143 or SA0562 | -
(S)-3-Hydroxytetradecanoyl-CoA:NAD+ oxidoreductase | H(+) + NADH(2-) + 3-oxotetradecanoyl-CoA <=> (S)-3-hydroxytetradecanoyl-CoA + NAD(+) | intracellular | 1.1.1.211, 1.1.1.35 | SA0224 | -
Aldehyde:NAD+ oxidoreductase | H2O + aldehyde + NAD(+) <=> 2 H(+) + NADH(2-) + fatty acid anion | intracellular | 1.2.1.3, 1.2.1.5 | SA0162 or SA1736 or SA1924 | -
(S)-3-Hydroxyhexadecanoyl-CoA:NAD+ oxidoreductase | H(+) + NADH(2-) + 3-oxopalmitoyl-CoA(4-) <=> NAD(+) + (S)-3-hydroxypalmitoyl-CoA | intracellular | 1.1.1.211, 1.1.1.35 | SA0224 | -